Cardiolipin Biosynthesis CL(12:0/15:1(11Z)/15:1(9Z)/20:0) (SMP0006156, PW006954)

Organism: Saccharomyces cerevisiae
Category: Metabolic

Description
The biosynthesis of cardiolipin (CL) begins in the endoplasmic reticulum. Glycerone phosphate interacts with an NADPH resulting in the release of NADP and glycerol 3-phosphate. Glycerol 3-phosphate reacts with glycerol-3-phosphate O-acyltransferase resulting in the release of 1-acyl-sn-glycerol 3-phosphate (lysophosphatidic acid or LysoPA). The resulting compound reacts with an acyl-CoA via lysophosphatidate acyltransferase, resulting in the release of a phosphatidic acid (PA or 1,2-diacyl-sn-glycerol 3-phosphate). Phosphatidic acid is transported to the mitochondrial outer membrane. Once in, it gets transported into the mitochondrial inner membrane. The phosphatidic acid reacts with cytidine triphosphate through a phosphatidate cytidyltransferase resulting in the release of a CDP-diacylglycerol (CDP-DG). The resulting compound reacts with a glycerol 3-phosphate through a CDP-diacylglycerol-glycerol-3-phosphate 3-phosphatidyltransferase resulting in the release of cytidine monophosphate and phosphatidylglycerophosphate (PGP). PGP reacts with phosphatidylglycerophosphatase GEP4 resulting in the release of phosphatidylglycerol (PG). PG reacts with a CDP-DG through a cardiolipin synthase resulting in the release of CL and cytidine monophosphate. Cardiolipin remodelling begins with the removal of an acyl chain to form 1-monolysocardiolipin (1-MLCL) via the lipase Cld1p. This is followed by the enzyme Taz1p transferring an acyl chain from a phospholipid (e.g. phosphatidylcholine) to reform cardiolipin.

Steps
1. Hydrogen Ion + Glycerone phosphate + NADPH => NADP + Glycerol 3-phosphate
2. (2E)-Hexadecenoyl-CoA + Glycerol 3-phosphate => Coenzyme A + 1-palmitoylglycerol 3-phosphate; catalysed by Glycerol-3-phosphate O-acyltransferase (GPT2, SCT1)
3. Palmityl-CoA + 1-palmitoylglycerol 3-phosphate => Coenzyme A + PA(12:0/15:1(11Z)); catalysed by oleoyl-CoA: lysophosphatidate acyltransferase (LOA1, ALE1, TGL4, SLC1, TGL5)
4. Transport: PA(12:0/15:1(11Z)) [Mitochondrial Outer Membrane] => PA(12:0/15:1(11Z)) [Inner Membrane]; transporter: Ups1/Mdm35p heterodimer (UPS1, MDM35)
5. Transport: PA(12:0/15:1(11Z)) [Endoplasmic Reticulum] => PA(12:0/15:1(11Z)) [Mitochondrial Outer Membrane]; transporter: ERMES COMPLEX (MMM1, MDM12, MDM10, MDM34)
6. Cytidine triphosphate + Hydrogen Ion + PA(12:0/15:1(11Z)) => CDP-DG(12:0/15:1(11Z)) + Pyrophosphate; catalysed by Phosphatidate cytidylyltransferase (CDS1, TAM41); EC 2.7.7.41
7. CDP-DG(12:0/15:1(11Z)) + Glycerol 3-phosphate => Cytidine monophosphate + PGP(16:0/16:0) + Hydrogen Ion; catalysed by CDP-diacylglycerol--glycerol-3-phosphate 3-phosphatidyltransferase (PGS1); EC 2.7.8.5
8. Water + PGP(16:0/16:0) => PG(16:0/16:0) + Phosphate; catalysed by Phosphatidylglycerophosphatase GEP4, mitochondrial (GEP4); EC 3.1.3.27
9. PG(16:0/16:0) + CDP-DG(15:1(9Z)/20:0) => Cytidine monophosphate + CL(12:0/15:1(11Z)/15:1(9Z)/20:0) + Hydrogen Ion; catalysed by Cardiolipin synthase (CMP-forming) (CRD1); EC 2.7.8.41
10. CL(12:0/15:1(11Z)/15:1(9Z)/20:0) => CL(12:0/15:1(11Z)/15:1(9Z)/20:0) (the change is not specified)
11. CL(12:0/15:1(11Z)/15:1(9Z)/20:0) => 1-MLCL(0:0/16:0/16:0/16:0); catalysed by lipase Cldp1 (CENPK1137D_3078)
12. 1-MLCL(0:0/16:0/16:0/16:0) => 2-MLCL(16:0/16:0/16:0/0:0)
13. 2-MLCL(16:0/16:0/16:0/0:0) => 2-MLCL(16:0/16:0/16:0/0:0) (the change is not specified)
14. 2-MLCL(16:0/16:0/16:0/0:0) => CL(12:0/15:1(11Z)/15:1(9Z)/20:0); catalysed by transacylase Taz1p (CENPK1137D_1833)

Proteins
Glycerol-3-phosphate O-acyltransferase 2 (GPT2, P36148); Glycerol-3-phosphate O-acyltransferase 1 (SCT1, P32784); acyl-CoA:lyso-phospholipid acyltransferase (ALE1, Q08548); Probable 1-acyl-sn-glycerol-3-phosphate acyltransferase (SLC1, P33333); Lipase 4 (TGL4, P36165); Lysophosphatidic acid:oleoyl-CoA acyltransferase 1 (LOA1, Q06508); Lipase 5 (TGL5, Q12043); CDP-diacylglycerol--glycerol-3-phosphate 3-phosphatidyltransferase (PGS1, P25578); Phosphatidate cytidylyltransferase, mitochondrial (TAM41, P53230); Phosphatidylglycerophosphatase GEP4, mitochondrial (GEP4, P38812); Protein UPS1, mitochondrial (UPS1, Q05776); Mitochondrial distribution and morphology protein 34 (MDM34, P53083); Phosphatidate cytidylyltransferase (CDS1, P38221); Mitochondrial distribution and morphology protein 35 (MDM35, O60200); Maintenance of mitochondrial morphology protein 1 (MMM1, P41800); Mitochondrial distribution and morphology protein 10 (MDM10, P18409); Mitochondrial distribution and morphology protein 12 (MDM12, Q92328); Cardiolipin synthase (CMP-forming) (CRD1, Q07560); lipase Cldp1 (CENPK1137D_3078, N1P9W4); transacylase Taz1p (CENPK1137D_1833, N1NWI7)

Metabolites
(2E)-Hexadecenoyl-CoA; 1-MLCL(0:0/16:0/16:0/16:0); 1-palmitoylglycerol 3-phosphate; 2-MLCL(16:0/16:0/16:0/0:0); CDP-DG(12:0/15:1(11Z)); CDP-DG(15:1(9Z)/20:0); CL(12:0/15:1(11Z)/15:1(9Z)/20:0); Coenzyme A; Cytidine monophosphate; Cytidine triphosphate; Glycerol 3-phosphate; Glycerone phosphate; Hydrogen Ion; NADP; NADPH; PA(12:0/15:1(11Z)); PG(16:0/16:0); PGP(16:0/16:0); Palmityl-CoA; Phosphate; Pyrophosphate; Water